1260222.3 (emmamglass/PATHGENN): Folate biosynthesis
Organism: Chlamydia trachomatis IU824
9 reactions and 5 genes.
The model file names no subsystems; reactions are grouped by the subsystem or pathway that their identifiers have in BiGG, VMH, KEGG or MetaCyc, so a group may be only a fragment of its pathway.
Gene identifiers with a prefix, such as fpd:CTM68_01020, appear to be sequence matches in KEGG and can belong to other species.

1. Gtp 8,9-Hydrolase, EC 3.5.4.16
   H2O + GTP => Formamidopyrimidine nucleoside triphosphate + H+  (cytosol)
   Genes: fpd:CTM68_01020 or wsu:WS2117

2. Formamidopyrimidine Nucleoside Triphosphate Amidohydrolase, EC 3.5.4.16
   H2O + Formamidopyrimidine nucleoside triphosphate <=> Formate + 2,5-Diaminopyrimidine nucleoside triphosphate + H+  (cytosol)
   Genes: fpd:CTM68_01020 or wsu:WS2117

3. 2,5-Diaminopyrimidine Nucleoside Triphosphate Mutase, EC 3.5.4.16
   2,5-Diaminopyrimidine nucleoside triphosphate <=> 2,5-Diamino-6-(5'-triphosphoryl-3',4'-trihydroxy-2'-oxopentyl)- amino-4-oxopyrimidine  (cytosol)
   Genes: fpd:CTM68_01020 or wsu:WS2117

4. 2-Amino-4-Hydroxy-6-(Erythro-1,2,3-Trihydroxypropyl) Dihydropteridine Triphosphate Hydrolase, EC 3.5.4.16
   2,5-Diamino-6-(5'-triphosphoryl-3',4'-trihydroxy-2'-oxopentyl)- amino-4-oxopyrimidine => 7,8-Dihydroneopterin 3'-triphosphate + H2O  (cytosol)
   Genes: fpd:CTM68_01020 or wsu:WS2117

5. Dihydroneopterin Aldolase, EC 4.1.2.25
   Dihydroneopterin <=> Glycolaldehyde + 6-hydroxymethyl dihydropterin  (cytosol)
   Genes: ctrd:SOTOND1_00652

6. 2-amino-4-hydroxy-6-hydroxymethyldihydropteridine diphosphokinase, EC 2.7.6.3
   6-hydroxymethyl dihydropterin + ATP <=> AMP + 2-Amino-4-hydroxy-6-hydroxymethyl-7-8-dihydropteridinediphosphate + 2 H+  (cytosol)
   Genes: ctrd:SOTOND1_00651

7. (2-amino-4-hydroxy-7,8-dihydropteridin-6-yl)methyl-diphosphate:4-aminobenzoate 2-amino-4-hydroxydihydropteridine-6-methenyltransferase, EC 2.5.1.15
   ABEE + 2-Amino-4-hydroxy-6-hydroxymethyl-7-8-dihydropteridinediphosphate => Dihydropteroate + PPi  (cytosol)
   Genes: ctrd:SOTOND1_00651

8. 2-Amino-4-hydroxy-6-hydroxymethyl-7,8-dihydropteridine:4-, EC 2.5.1.15
   ABEE + 6-hydroxymethyl dihydropterin <=> H2O + Dihydropteroate  (cytosol)
   Genes: ctrd:SOTOND1_00651

9. 7,8-dihydrofolate synthetase, EC 6.3.2.12, 6.3.2.17
   ATP + L-Glutamate + Dihydropteroate => Dihydrofolate + ADP + Phosphate + H+  (cytosol)
   Genes: ctrd:SOTOND1_00649